One subsystem of Mada106 (Talon-Jost/SynCom), a genome-scale metabolic model of an organism or community that the file does not name: 5 reactions and 2 genes.

- ATP + Cob(I)yrinate diamide ⇌ Triphosphate + Adenosyl cobyrinate diamide in the cytosol. ATP:cob(I)yrinic acid-a,c-diamide Cobeta-adenosyltransferase (EC 2.5.1.17), encoded by gnl_DSMZ_unitig_0_quiver_consensus_842414_841824.
- ATP + Cobinamide ⇌ Triphosphate + Adenosyl cobinamide in the cytosol. ATP:cobinamide Cobeta-adenosyltransferase (EC 2.5.1.17), encoded by gnl_DSMZ_unitig_0_quiver_consensus_842414_841824.
- ATP + Cbl ⇌ Triphosphate + Calomide in the cytosol. ATP:cob(I)alamin Co-beta-adenosyltransferase (EC 2.5.1.17), encoded by gnl_DSMZ_unitig_0_quiver_consensus_842414_841824.
- 4 H2O + 4 ATP + 4 L-Glutamine + Adenosyl cobyrinate diamide → 4 Phosphate + 4 H+ + 4 ADP + 4 L-Glutamate + Adenosylcobyric acid in the cytosol. adenosylcobyric acid synthase (glutamine-hydrolysing) (EC 6.3.5.10), encoded by gnl_DSMZ_unitig_0_quiver_consensus_1079351_1077867.
- H2O + ATP + Cbl → PPi + Phosphate + H+ + Calomide in the cytosol. cob(I)alamin adenosyltransferase (EC 2.5.1.17), encoded by gnl_DSMZ_unitig_0_quiver_consensus_842414_841824.

Subsystem: adenosylcobinamide-GDP biosynthesis from cobyrinate a,c-diamide